One subsystem of Lactobacillus plantarum strain S11T3E (Tjmoutinho/Lactobacillus), a genome-scale metabolic model of Lactiplantibacillus plantarum: 14 reactions and 16 genes.
The model file names no subsystems; reactions are grouped by the subsystem or pathway that their identifiers have in BiGG, VMH, KEGG or MetaCyc, so a group may be only a fragment of its pathway.

1. CDP-3,6-dideoxy-D-glucose 2-epimerase, EC 5.1.3.10
   CDPparatose ⇌ CDPtyvelose  (cytosol)
   Genes: 1590_._480_._peg_._365

2. N-Acetyl-D-glucosamine-6-phosphate amidohydrolase, EC 3.5.1.25
   H2O + N-Acetyl-D-glucosamine 6-phosphate ⇌ Acetate + D-Glucosamine phosphate  (cytosol)
   Genes: 1590_._480_._peg_._2307

3. D-glucosamine-6-phosphate aminohydrolase (ketol isomerizing), EC 3.5.99.6
   H2O + D-Glucosamine phosphate → NH3 + D-fructose-6-phosphate  (cytosol)
   Genes: 1590_._480_._peg_._697

4. D-Glucosamine 1-phosphate 1,6-phosphomutase, EC 5.4.2.10
   D-Glucosamine1-phosphate ⇌ D-Glucosamine phosphate  (cytosol)
   Genes: 1590_._480_._peg_._1691

5. N-Acetyl-D-glucosamine 6-phosphate 2-epimerase, EC 5.1.3.9
   N-Acetyl-D-glucosamine 6-phosphate ⇌ N-Acetylmannosamine 6-phosphate  (cytosol)
   Genes: 1590_._480_._peg_._1176

6. ATP:N-acyl-D-mannosamine 6-phosphotransferase, EC 2.7.1.60
   ATP + N-Acetyl-D-mannosamine ⇌ ADP + H+ + N-Acetylmannosamine 6-phosphate  (cytosol)
   Genes: 1590_._480_._peg_._428

7. UDP-N-acetylmuramate:NADP+ oxidoreductase, EC 1.1.1.158, 1.3.1.98
   NADP + UDP-MurNAc ⇌ NADPH + H+ + UDP-N-acetylglucosamine enolpyruvate  (cytosol)
   Genes: 1590_._480_._peg_._1685

8. Phosphoenolpyruvate:UDP-N-acetyl-D-glucosamine 1-carboxyvinyl-transferase, EC 2.5.1.7
   UDP-N-acetylglucosamine + Phosphoenolpyruvate ⇌ Phosphate + UDP-N-acetylglucosamine enolpyruvate  (cytosol)
   Genes: 1590_._480_._peg_._2657 or 1590_._480_._peg_._2862

9. Acetyl-CoA:D-glucosamine-1-phosphate N-acetyltransferase, EC 2.3.1.157
   Acetyl-CoA + D-Glucosamine1-phosphate → CoA + H+ + N-Acetyl-D-glucosamine1-phosphate  (cytosol)
   Genes: 1590_._480_._peg_._2639 and 1590_._480_._peg_._2639

10. UTP:N-acetyl-alpha-D-glucosamine-1-phosphate uridylyltransferase, EC 2.7.7.23
   UTP + N-Acetyl-D-glucosamine1-phosphate ⇌ PPi + UDP-N-acetylglucosamine  (cytosol)
   Genes: (1590_._480_._peg_._2639 and 1590_._480_._peg_._2639) or (1590_._480_._peg_._1248 or 1590_._480_._peg_._2844)

11. UDP-N-acetyl-D-glucosamine 2-epimerase, EC 3.2.1.183, 5.1.3.14
   H2O + UDP-N-acetylglucosamine → UDP + N-Acetyl-D-mannosamine  (cytosol)
   Genes: 1590_._480_._peg_._365

12. UDP-N-acetyl-D-glucosamine 4-epimerase, EC 5.1.3.2, 5.1.3.7
   UDP-N-acetylglucosamine ⇌ UDP-N-acetyl-D-galactosamine  (cytosol)
   Genes: 1590_._480_._peg_._1442 or 1590_._480_._peg_._2378 or 1590_._480_._peg_._584

13. UDP-N-acetyl-D-glucosamine 2-epimerase, EC 5.1.3.14
   UDP-N-acetylglucosamine ⇌ UDP-N-acetyl-D-mannosamine  (cytosol)
   Genes: 1590_._480_._peg_._365

14. ATP:D-galacturonate 1-phosphotransferase, EC 2.7.1.44
   ATP + D-Galacturonate ⇌ ADP + H+ + D-Galacturonate 1-phosphate  (cytosol)
   Genes: 1590_._480_._peg_._3131

Genes: 1590_._480_._peg_._365, 1590_._480_._peg_._1442, 1590_._480_._peg_._2378, 1590_._480_._peg_._584, 1590_._480_._peg_._2307, 1590_._480_._peg_._428, 1590_._480_._peg_._697, 1590_._480_._peg_._1176, 1590_._480_._peg_._1685, 1590_._480_._peg_._2657, 1590_._480_._peg_._2862, 1590_._480_._peg_._2639, 1590_._480_._peg_._3131, 1590_._480_._peg_._1691, 1590_._480_._peg_._1248, 1590_._480_._peg_._2844

Subsystem: Amino sugar and nucleotide sugar metabolism